# Butanoate metabolism - Streptococcus agalactiae NGBS061
KEGG pathway sage00650
Organism: Streptococcus agalactiae NGBS061 (Prokaryotes > Bacteria > Bacilli > Streptococcus)
Derived from the reference map by orthology, which does not show that the pathway is active here.
Class: Metabolism > Carbohydrate metabolism

Reactions:
Acetyl-CoA <=> Acetoacetyl-CoA. 2 Acetyl-CoA <=> CoA + Acetoacetyl-CoA (R00238, EC 2.3.1.9). Catalysed by acetyl-CoA C-acetyltransferase: EN72_02720.
Acetoacetyl-CoA + Acetyl-CoA => (S)-3-Hydroxy-3-methylglutaryl-CoA. (S)-3-Hydroxy-3-methylglutaryl-CoA + CoA <=> Acetyl-CoA + H2O + Acetoacetyl-CoA (R01978, EC 2.3.3.10). Catalysed by hydroxymethylglutaryl-CoA synthase: EN72_07340.
Succinate semialdehyde => Succinate. Succinate semialdehyde + NAD+ + H2O <=> Succinate + NADH + H+ (R00713, EC 1.2.1.16). Catalysed by succinate-semialdehyde dehydrogenase / glutarate-semialdehyde dehydrogenase: EN72_06260.
Succinate semialdehyde => Succinate. Succinate semialdehyde + NADP+ + H2O <=> Succinate + NADPH + H+ (R00714, EC 1.2.1.16, 1.2.1.79). Catalysed by succinate-semialdehyde dehydrogenase / glutarate-semialdehyde dehydrogenase: EN72_06260.
Propan-2-ol <=> Acetone. Propan-2-ol + NAD+ <=> Acetone + NADH + H+ (R10703, EC 1.1.1.-). Catalysed by alcohol dehydrogenase: EN72_08855.
Pyruvate => Acetyl-CoA. Acetyl-CoA + Formate <=> CoA + Pyruvate (R00212, EC 2.3.1.54). Catalysed by formate C-acetyltransferase: EN72_09295.
Pyruvate => (S)-2-Acetolactate. (S)-2-Acetolactate + CO2 <=> 2 Pyruvate (R00226, EC 2.2.1.6). Catalysed by acetolactate synthase I/II/III large subunit: EN72_06605.
(S)-2-Acetolactate => (R)-Acetoin. (S)-2-Acetolactate <=> (R)-Acetoin + CO2 (R02948, EC 4.1.1.5). Catalysed by acetolactate decarboxylase: EN72_06600.
(R)-Acetoin <=> (R,R)-Butane-2,3-diol. (R,R)-Butane-2,3-diol + NAD+ <=> (R)-Acetoin + NADH + H+ (R02946, EC 1.1.1.4). Catalysed by meso-butanediol dehydrogenase / (S,S)-butanediol dehydrogenase / diacetyl reductase: EN72_03000.
Diacetyl => (R)-Acetoin. (R)-Acetoin + NAD+ <=> Diacetyl + NADH + H+ (R02855, EC 1.1.1.303). Catalysed by meso-butanediol dehydrogenase / (S,S)-butanediol dehydrogenase / diacetyl reductase: EN72_03000.
Diacetyl => (S)-Acetoin. Diacetyl + NADH + H+ <=> (S)-Acetoin + NAD+ (R09078, EC 1.1.1.304). Catalysed by meso-butanediol dehydrogenase / (S,S)-butanediol dehydrogenase / diacetyl reductase: EN72_03000.
(S)-Acetoin <=> (S,S)-Butane-2,3-diol. (S,S)-Butane-2,3-diol + NAD+ <=> (S)-Acetoin + NADH + H+ (R03707, EC 1.1.1.76). Catalysed by meso-butanediol dehydrogenase / (S,S)-butanediol dehydrogenase / diacetyl reductase: EN72_03000.
Butanal => Butanoyl-CoA. Butanal + CoA + NAD+ <=> Butanoyl-CoA + NADH + H+ (R01172, EC 1.2.1.10). Catalysed by acetaldehyde dehydrogenase / alcohol dehydrogenase: EN72_00445.
(S)-3-Hydroxybutanoyl-CoA <=> Acetoacetyl-CoA. (S)-3-Hydroxybutanoyl-CoA + NADP+ <=> Acetoacetyl-CoA + NADPH + H+ (R01976, EC 1.1.1.157). Catalysed by 3-hydroxybutyryl-CoA dehydrogenase: EN72_09040.
meso-2,3-Butanediol <=> (R)-Acetoin. meso-2,3-Butanediol + NAD+ <=> (R)-Acetoin + NADH + H+ (R10505, EC 1.1.1.-). Catalysed by meso-butanediol dehydrogenase / (S,S)-butanediol dehydrogenase / diacetyl reductase: EN72_03000.

Compounds on the reference map, across all species:
Pyruvate; Acetyl-CoA; L-Glutamate; 2-Oxoglutarate; Succinate; Succinyl-CoA; Fumarate; Methanol; Butanoyl-CoA; Acetoacetate; Acetone; Succinate semialdehyde; Butanoic acid; Acetoacetyl-CoA; 4-Aminobutanoate; (S)-3-Hydroxy-3-methylglutaryl-CoA; (R)-Malate; Diacetyl; (R)-Acetoin; Crotonoyl-CoA; 4-Hydroxybutanoic acid; (R)-3-Hydroxybutanoate; (S)-3-Hydroxybutanoyl-CoA; Maleic acid; Butanal; (S)-Acetoin; Propan-2-ol; Vinylacetyl-CoA; Glutaconyl-1-CoA; Butanoylphosphate; 2-Hydroxyglutarate; (R,R)-Butane-2,3-diol; (S,S)-Butane-2,3-diol; 2-Hydroxyglutaryl-CoA; (R)-3-Hydroxybutanoyl-CoA; (R)-3-((R)-3-Hydroxybutanoyloxy)butanoate; (S)-2-Acetolactate; 1-Butanol; Poly-beta-hydroxybutyrate; 3-Butynoate; 3-Butyn-1-al; 3-Butyn-1-ol; 4-Hydroxybutyryl-CoA; Methyl acetate; meso-2,3-Butanediol; Propane; Butane

Related pathways:
Glycolysis / Gluconeogenesis; Citrate cycle (TCA cycle); Alanine, aspartate and glutamate metabolism; Arginine and proline metabolism; Pyruvate metabolism; Vitamin B6 metabolism
